L-serine biosynthesis I in an organism or community that the file does not name
Subsystem of bin_023 (David-Lee86/min-com-choc), a genome-scale metabolic model of an organism or community that the file does not name. It holds 3 reactions and 7 genes.

1. 3-Phospho-D-glycerate:NAD+ 2-oxidoreductase
   3-phospho-D-glycerate + NAD+ <-> H+ + 3-phosphooxypyruvate + NADH  (cytosol)
   Genes: (bin_023_contig72_38895_39164_-) or (bin_023_contig72_39249_39566_-) or (bin_023_contig36_70913_71806_+) or (bin_023_contig36_71846_72142_+) or (bin_023_contig72_38562_38861_-)

2. 3-Phosphoserine:2-oxoglutarate aminotransferase
   O-phospho-L-serine + 2-oxoglutarate <-> L-glutamate + 3-phosphooxypyruvate  (cytosol)

3. L-O-Phosphoserine phosphohydrolase
   O-phospho-L-serine + H2O -> L-serine + phosphate  (cytosol)
   Genes: (bin_023_contig107_38204_38518_-) or (bin_023_contig107_38506_39180_-)

Genes: bin_023_contig72_38895_39164_-, bin_023_contig72_39249_39566_-, bin_023_contig36_70913_71806_+, bin_023_contig36_71846_72142_+, bin_023_contig72_38562_38861_-, bin_023_contig107_38204_38518_-, bin_023_contig107_38506_39180_-